Cysteine and methionine metabolism in Campylobacter jejuni subsp. jejuni 00-2425
Subsystem of 1357994.3 (emmamglass/PATHGENN), a genome-scale metabolic model of Campylobacter jejuni subsp. jejuni 00-2425. It holds 23 reactions and 21 genes.
The model file names no subsystems; reactions are grouped by the subsystem or pathway that their identifiers have in BiGG, VMH, KEGG or MetaCyc, so a group may be only a fragment of its pathway.
Gene identifiers with a prefix, such as cje:Cj0532, appear to be sequence matches in KEGG and can belong to other species.

reaction | equation | compartment | EC | gene rule | PMID
rxn04934_c: (R)-2-hydroxyacid:NAD+ oxidoreductase | (2R)-3-Sulfolactate + NAD ⇌ 3-Sulfopyruvate + NADH + H+ | cytosol | 1.1.1.272, 1.1.1.337 | cje:Cj0532 | -
rxn33740_c: L-Cysteate:2-oxoglutarate aminotransferase | L-Cysteate + 2-Oxoglutarate ⇌ L-Glutamate + 3-Sulfopyruvate | cytosol | 2.6.1.1 | cje:Cj0762c | -
rxn33295_c: 3-Sulfino-L-Alanine:2-Oxoglutarate Aminotransferase | 3-Sulfinoalanine + 2-Oxoglutarate ⇌ 3-Sulfinopyruvate + L-Glutamate | cytosol | 2.6.1.1 | cje:Cj0762c | -
rxn34671_c: CGT | L-Glutamate + Mercaptopyruvate ⇌ 2-Oxoglutarate + L-Cysteine | cytosol | 2.6.1.1, 2.6.1.3 | cje:Cj0762c | -
rxn33352_c: L-Cysteine Hydrogen-Sulfide-Lyase (Deaminating; Pyruvate-Forming) | H2O + L-Cysteine → NH3 + Pyruvate + H+ + H2S | cytosol | 4.1.99.1, 4.4.1.1, 4.4.1.28 | cjb:BN148_1393 or cjj:CJJ81176_1392 | -
rxn01735_c: L-Cystine L-Cysteine-Lyase (Deaminating) | L-Cystine + H2O ⇌ Thiocysteine + NH3 + Pyruvate | cytosol | 4.4.1.1, 4.4.1.8 | cjb:BN148_1393 or cjj:CJJ81176_1392 | -
rxn35281_c: O-Acetyl-L-Homoserine:Hydrogen Sulfide S-(3-Amino-3-Carboxypropyl)Transferase | H2S + O-Acetyl-L-homoserine → Acetate + Homocysteine | cytosol | 2.5.1.49, 4.2.99.10 | cjej:N564_01723 | -
rxn35284_c: 5-Methyltetrahydropteroyltriglutamate---Homocysteine S-Methyltransferase | Homocysteine + 5-Methyltetrahydropteroyltri-L-glutamate → L-Methionine + Tetrahydropteroyltri-L-glutamate | cytosol | 2.1.1.14 | cjej:N564_01164 | -
rxn28979_c: Methionine Adenosyltransferase | H2O + ATP + L-Methionine → Phosphate + PPi + S-Adenosyl-L-methionine + H+ | cytosol | 2.5.1.6 | cje:Cj1096c | -
rxn35283_c: DNA (cytosine-5-)-methyltransferase | DNA cytosine + S-Adenosyl-L-methionine ⇌ DNA 5-methylcytosine + S-Adenosyl-homocysteine + H+ | cytosol | 2.1.1.37 | dsw:QR90_05065 or mani:DP067_03585 | -
rxn00143_c: S-Adenosyl-L-homocysteine homocysteinylribohydrolase | H2O + S-Adenosyl-homocysteine ⇌ S-Ribosylhomocysteine + Adenine | cytosol | 3.2.2.9 | cjn:ICDCCJ07001_110 or ctak:4412677_00182 | -
rxn30734_c: 5'-methylthioadenosine nucleosidase | 5-Methylthioadenosine + H2O ⇌ 5-Methylthio-D-ribose + Adenine | cytosol | 3.2.2.16, 3.2.2.9 | cjn:ICDCCJ07001_110 or ctak:4412677_00182 | -
rxn14169_c: S-(5-deoxy-D-ribos-5-yl)-L-homocysteine homocysteine-lyase[(4S)-4,5-dihydroxypentan-2,3-dione-forming] | S-Ribosylhomocysteine → N-(3-Oxododecanoyl)homoserine lactone + Homocysteine | cytosol | 4.4.1.21 | cje:Cj1198 | -
rxn35345_c: 5-Methyltetrahydrofolate:L-homocysteine S-methyltransferase | Homocysteine + 5-Methyltetrahydrofolate ⇌ L-Methionine + Tetrahydrofolate | cytosol | 2.1.1.13 | daa:AKL17_2636 | -
rxn30731_c: L-Methionine methanethiol-lyase (deaminating) | H2O + L-Methionine → MTTL + NH3 + 2-Oxobutyrate | cytosol | 4.4.1.11 | cbi:CLJ_B0032 | -
rxn32343_c: Cysteine Synthase | H2S + O-Acetyl-L-serine → Acetate + L-Cysteine | cytosol | 2.5.1.47, 2.5.1.65 | cje:Cj0912c | -
rxn33981_c: Homoserine O-Succinyltransferase | Succinyl-CoA + L-Homoserine → O-Succinyl-L-homoserine + CoA | cytosol | 2.3.1.46 | cje:Cj1726c | -
rxn01303_c: Acetyl-CoA:L-homoserine O-acetyltransferase | Acetyl-CoA + L-Homoserine → O-Acetyl-L-homoserine + CoA | cytosol | 2.3.1.31 | cje:Cj1726c | -
rxn27109_c: Serine Acetyltransferase | Acetyl-CoA + L-Serine ⇌ CoA + O-Acetyl-L-serine | cytosol | 2.3.1.30 | lic:LIC_12184 or cje:Cj0763c | -
rxn02228_c: 3-Mercaptolactate:NAD+ oxidoreductase | 3-Mercaptolactate + NAD ⇌ Mercaptopyruvate + NADH + H+ | cytosol | 1.1.1.27 | cjej:N564_01129 | -
rxn30634_c: Beta-cystathionase | (2R)-2-azaniumyl-4-{[(2R)-2-azaniumyl-2-carboxylatoethyl]sulfanyl}butanoate + H2O → NH3 + Pyruvate + Homocysteine | cytosol | 4.4.1.8 | cjb:BN148_1393 or cjj:CJJ81176_1392 | -
rxn00426_c: L-Serine hydro-lyase (deaminating) | L-Serine ⇌ Dehydroalanine + H2O | cytosol | 4.3.1.17 | cje:Cj1624c | -
rxn03057_c: 5-Methylthio-5-deoxy-D-ribose-1-phosphate ketol-isomerase | methylthioribose-1-phosphate ⇌ methylthioribulose-1-phosphate | cytosol | 5.3.1.23 | aae:aq_2114 | -